One subsystem of Generated from BioCyc Pathway/Genome Database (ErlonMendes/Engenharia-Quimica-MATLAB), a genome-scale metabolic model of Clostridium acetobutylicum ATCC 824: 11 reactions and 3 genes.

- S-adenosyl-L-methionine + cobalt-sirohydrochlorin -> H+ + S-adenosyl-L-homocysteine + cobalt-factor III in the CCO-CYTOSOL. 2.1.1.151-RXN, no gene assigned.
- cobalt-factor III + an unknown reduced electron acceptor -> cobalt-precorrin-3 + an unknown oxidized electron acceptor in the CCO-CYTOSOL. RXN-14315, no gene assigned.
- cobalt-precorrin-3 + S-adenosyl-L-methionine -> cobalt-precorrin-4 + S-adenosyl-L-homocysteine in the CCO-CYTOSOL. precorrin-3B C17-methyltransferase, no gene assigned.
- S-adenosyl-L-methionine + cobalt-precorrin-4 -> S-adenosyl-L-homocysteine + cobalt-precorrin-5A + H+ in the CCO-CYTOSOL. cobalt-precorrin-4 methyltransferase (EC 2.1.1.271), no gene assigned.
- cobalt-precorrin-5A + H2O -> H+ + cobalt-precorrin-5B + acetaldehyde in the CCO-CYTOSOL. rxn07586 (EC 3.7.1.12), no gene assigned.
- cobalt-precorrin-5B + S-adenosyl-L-methionine -> cobalt-precorrin-6A + S-adenosyl-L-homocysteine in the CCO-CYTOSOL. rxn07587 (EC 2.1.1.195), encoded by CA_C1377.
- cobalt-precorrin-6A + NADH -> cobalt-precorrin-6B + NAD+ in the CCO-CYTOSOL. precorrin-6A reductase (EC 1.3.1.106), no gene assigned.
- cobalt-precorrin-6B + S-adenosyl-L-methionine + H+ -> cobalt-precorrin-7 + S-adenosyl-L-homocysteine + CO2 in the CCO-CYTOSOL. rxn07588 (EC 2.1.1.196), no gene assigned.
- cobalt-precorrin-7 + S-adenosyl-L-methionine -> cobalt-precorrin-8 + S-adenosyl-L-homocysteine in the CCO-CYTOSOL. CbiT (EC 2.1.1.289), no gene assigned.
- precorrin-2 + NAD+ -> 2 H+ + sirohydrochlorin + NADH in the CCO-CYTOSOL. S-Adenosyl-L-methionine:uroporphyrin-III C-methyltransferase (EC 1.3.1.76), encoded by CA_C0096.
- cobyrinate + L-glutamine + ATP + H2O <-> cob(II)yrinate c-monoamide + L-glutamate + ADP + phosphate + H+ in the CCO-CYTOSOL. RXN-14256, encoded by CA_C1375.

Subsystem: cob(II)yrinate a,c-diamide biosynthesis I (early cobalt insertion)